One subsystem of 485.9947 (emmamglass/PATHGENN), a genome-scale metabolic model of Neisseria gonorrhoeae: 22 reactions and 21 genes.
The model file names no subsystems; reactions are grouped by the subsystem or pathway that their identifiers have in BiGG, VMH, KEGG or MetaCyc, so a group may be only a fragment of its pathway.
The model names genes by KEGG entries, such as aka:TKWG_11425. These are probably homologs, not this organism's own genes.

1. HPROa, EC 1.5.1.2
   trans-4-Hydroxy-L-proline + NAD <-> 3-Hydroxy-L-1-pyrroline-5-carboxylate + NADH + 2 H+  (cytosol)
   Genes: aka:TKWG_11425 or ngo:NGO1905

2. L-hydroxyproline dehydrogenase (NADP), EC 1.5.1.2
   NADP + trans-4-Hydroxy-L-proline <-> NADPH + 2 H+ + 3-Hydroxy-L-1-pyrroline-5-carboxylate  (cytosol)
   Genes: aka:TKWG_11425 or ngo:NGO1905

3. 4-Guanidinobutanamide amidohydrolase, EC 3.5.1.4
   4-Guanidinobutanamide + H2O -> 4-Guanidinobutanoate + NH3  (cytosol)
   Genes: vei:Veis_0353

4. rxn05124, EC 1.4.3.-, 1.4.3.M3
   gamma-L-Glutamylputrescine + H2O + O2 -> gamma-glutamyl-gamma-butyraldehyde + NH3 + H2O2  (cytosol)
   Genes: ngo:NGO0197

5. 2-N-acetyl-L-ornithine:2-oxoglutarate 5-aminotransferase, EC 2.6.1.11
   2-Oxoglutarate + N-Acetylornithine <-> 2-Acetamido-5-oxopentanoate + L-Glutamate  (cytosol)
   Genes: ngo:NGO0646

6. Amino-Acid N-Acetyltransferase, EC 2.3.1.1
   Acetyl-CoA + L-Glutamate -> N-Acetyl-L-glutamate + CoA + H+  (cytosol)
   Genes: pmx:PERMA_1160 or ngo:NGO1194 or ngk:NGK_1981 or ngk:NGK_0035

7. 2-N-acetyl-L-ornithine:L-glutamate N-acetyltransferase, EC 2.3.1.35
   N-Acetylornithine + L-Glutamate <-> Ornithine + N-Acetyl-L-glutamate  (cytosol)
   Genes: ngo:NGO1194 or ngk:NGK_1981

8. Carbamoyl-phosphate:L-ornithine carbamoyltransferase, EC 2.1.3.3
   Ornithine + Carbamoylphosphate -> Citrulline + Phosphate + H+  (cytosol)
   Genes: ngo:NGO1232

9. L-Ornithine Ammonia-Lyase (Cyclizing; L-Proline-Forming), EC 4.3.1.12
   Ornithine -> L-Proline + NH3  (cytosol)
   Genes: lib:E4T55_13080

10. 1-pyrroline-5-carboxylate reductase, EC 1.5.1.2
   L-Proline + NADP <-> 1-Pyrroline-5-carboxylate + NADPH + 2 H+  (cytosol)
   Genes: aka:TKWG_11425 or ngo:NGO1905

11. 1-pyrroline-5-carboxylate reductase, EC 1.5.1.2
   NAD + L-Proline <-> NADH + 2 H+ + 1-Pyrroline-5-carboxylate  (cytosol)
   Genes: aka:TKWG_11425 or ngo:NGO1905

12. ACETYLGLUTKIN-RXN, EC 2.7.2.8
   ATP + N-Acetyl-L-glutamate <-> ADP + n-acetylglutamyl-phosphate  (cytosol)
   Genes: ngk:NGK_0964

13. N-Acetyl-G-Glutamyl-Phosphate Reductase, Irreversible, Mitochondrial, EC 1.2.1.38
   n-acetylglutamyl-phosphate + NADPH + H+ <-> NADP + Phosphate + 2-Acetamido-5-oxopentanoate  (cytosol)
   Genes: ngk:NGK_0164

14. L-Glutamate 5-semialdehyde:NAD+ oxidoreductase, EC 1.2.1.88, 1.5.1.12
   H2O + NAD + L-Glutamate5-semialdehyde <-> NADH + L-Glutamate + 2 H+  (cytosol)
   Genes: ngo:NGO1552a

15. ATP-L-glutamate 5-phosphotransferase, EC 2.7.2.11
   ATP + L-Glutamate <-> ADP + L-Glutamyl 5-phosphate  (cytosol)
   Genes: nmp:NMBB_1201

16. Glutamate-5-Semialdehyde Dehydrogenase, Glyoxysome, EC 1.2.1.41
   L-Glutamyl 5-phosphate + NADPH + H+ -> L-Glutamate5-semialdehyde + NADP + Phosphate  (cytosol)
   Genes: ngo:NGO0850

17. L-erythro-4-Hydroxyglutamate:2-oxoglutarate aminotransferase, EC 2.6.1.1, 2.6.1.23
   (2S,4R)-2-amino-4-hydroxypentanedioate + 2-Oxoglutarate <-> (2R)-2-hydroxy-4-oxopentanedioate + L-Glutamate  (cytosol)
   Genes: ngo:NGO1452

18. L-erythro-4-Hydroxyglutamate:NAD+ oxidoreductase, EC 1.5.1.12, 1.5.99.8
   4-Hydroxy-L-glutamate + NADH + 2 H+ <-> L-4-Hydroxyglutamatesemialdehyde + H2O + NAD  (cytosol)
   Genes: ngo:NGO1552a

19. ARGDC, EC 4.1.1.19
   L-Arginine + H+ <-> CO2 + Agmatine  (cytosol)
   Genes: ngo:NGO1487

20. Agmatinase, EC 3.5.3.11
   Agmatine + H2O -> Urea + Putrescine  (cytosol)
   Genes: ngo:NGO1486

21. Urea-1-carboxylate amidohydrolase, EC 3.5.1.54
   Allophanate + H2O + 3 H+ -> 2 CO2 + 2 NH3  (cytosol)
   Genes: ndp:E2C04_14660

22. Creatinine iminohydrolase, EC 3.5.4.1, 3.5.4.21
   Creatinine + H2O + H+ <-> N-Methylhydantoin + NH3  (cytosol)
   Genes: nma:NMA1129

Subsystem: Arginine and proline metabolism